A KEGG organism pathway
Organism: Paramagnetospirillum magneticum (Prokaryotes > Bacteria > Alphaproteobacteria > Paramagnetospirillum) (part 2 of 2)
Derived from the reference map by orthology, which does not show that the pathway is active here.

## Further reactions
* 2-Hydroxycyclohexane-1-carbonyl-CoA <=> 2-Oxocyclohexane-1-carbonyl-CoA. 2-Hydroxycyclohexane-1-carbonyl-CoA + NAD+ <=> 2-Oxocyclohexane-1-carbonyl-CoA + NADH + H+ (R05582, EC 1.1.1.-). Catalysed by 2-hydroxycyclohexanecarboxyl-CoA dehydrogenase: amb2590.
* D-Fructose 6-phosphate <=> D-Fructose 1,6-bisphosphate. ATP + D-Fructose 6-phosphate <=> ADP + D-Fructose 1,6-bisphosphate (R00756, EC 2.7.1.11). Catalysed by ATP-dependent phosphofructokinase / diphosphate-dependent phosphofructokinase: amb2301, amb4075.
* Thiosulfate <=> Sulfate. Thiosulfate + 5 H2O + 8 Ferricytochrome c <=> 2 Sulfate + 8 Ferrocytochrome c + 10 H+ (R10151). Catalysed by sulfur-oxidizing protein SoxY: amb0856; sulfur-oxidizing protein SoxZ: amb0855.
* Hydrogen sulfide <=> Sulfur. Hydrogen sulfide + 2 Ferricytochrome c <=> Sulfur + 2 Ferrocytochrome c + 2 H+ (R09499, EC 1.8.2.3). Catalysed by sulfide dehydrogenase [flavocytochrome c] flavoprotein chain: amb2173; cytochrome subunit of sulfide dehydrogenase: amb2172.
* (Z)-But-2-ene-1,2,3-tricarboxylate <=> (2S,3R)-3-Hydroxybutane-1,2,3-tricarboxylate. (2S,3R)-3-Hydroxybutane-1,2,3-tricarboxylate <=> (Z)-But-2-ene-1,2,3-tricarboxylate + H2O (R04425, EC 4.2.1.99). Catalysed by aconitate hydratase 2 / 2-methylisocitrate dehydratase: amb4400; aconitate hydratase A / 2-methylisocitrate dehydratase: amb3651.
* Acetaldehyde <=> Acetate. Acetaldehyde + NAD+ + H2O <=> Acetate + NADH + H+ (R00710, EC 1.2.1.3). Catalysed by aldehyde dehydrogenase (NAD+): amb2593, amb3595.
* Acetylene <=> Ethylene. Acetylene + Reduced ferredoxin + 2 H+ + ATP + H2O <=> Ethylene + Oxidized ferredoxin + ADP + Orthophosphate (R05496, EC 1.18.6.1). Catalysed by nitrogenase molybdenum-iron protein alpha chain: amb1573; nitrogenase iron protein NifH: amb1574; nitrogenase molybdenum-iron protein beta chain: amb1572.
* Glycolate <=> Glyoxylate. Glycolate + NAD+ <=> Glyoxylate + NADH + H+ (R00717, EC 1.1.1.26). Catalysed by glyoxylate reductase: amb0195.
* Succinate <=> Succinyl-CoA. Succinyl-CoA + Acetate <=> Acetyl-CoA + Succinate (R10343, EC 2.8.3.18). Catalysed by succinyl-CoA:acetate CoA-transferase: amb1383.
* Pyruvate <=> Phosphoenolpyruvate. ATP + Pyruvate <=> ADP + Phosphoenolpyruvate (R00200, EC 2.7.1.40). Catalysed by pyruvate kinase: amb1555, amb3174.
* Pyruvate <=> Acetyl-CoA. Pyruvate + CoA + NAD+ <=> Acetyl-CoA + CO2 + NADH + H+ (R00209, EC 1.2.1.104). Catalysed by pyruvate dehydrogenase E1 component subunit alpha: amb2316; pyruvate dehydrogenase E1 component subunit beta: amb2317; dihydrolipoyl dehydrogenase: amb2321, amb3963; pyruvate dehydrogenase E2 component (dihydrolipoyllysine-residue acetyltransferase): amb2318.
* Pyruvate + Succinate semialdehyde <=> 2,4-Dihydroxyhept-2-enedioate. Succinate semialdehyde + Pyruvate <=> 2,4-Dihydroxyhept-2-enedioate (R01647, EC 4.1.2.52). Catalysed by 4-hydroxy-2-oxoheptanedioate aldolase: amb0801.
* Succinate semialdehyde <=> Succinate. Succinate semialdehyde + NAD+ + H2O <=> Succinate + NADH + H+ (R00713, EC 1.2.1.16). Catalysed by succinate-semialdehyde dehydrogenase / glutarate-semialdehyde dehydrogenase: amb0814, amb1321.
* Succinate semialdehyde <=> Succinate. Succinate semialdehyde + NADP+ + H2O <=> Succinate + NADPH + H+ (R00714, EC 1.2.1.16, 1.2.1.79). Catalysed by succinate-semialdehyde dehydrogenase / glutarate-semialdehyde dehydrogenase: amb0814, amb1321.
* (S)-3-Hydroxybutanoyl-CoA <=> Acetoacetyl-CoA. (S)-3-Hydroxybutanoyl-CoA + NADP+ <=> Acetoacetyl-CoA + NADPH + H+ (R01976, EC 1.1.1.157). Catalysed by 3-hydroxybutyryl-CoA dehydrogenase: amb2596, amb3902.
* Oxaloacetate <=> Phosphoenolpyruvate. GTP + Oxaloacetate <=> GDP + Phosphoenolpyruvate + CO2 (R00431, EC 4.1.1.32). Catalysed by phosphoenolpyruvate carboxykinase (GTP): amb0785.
* Oxaloacetate <=> Phosphoenolpyruvate. ITP + Oxaloacetate <=> IDP + Phosphoenolpyruvate + CO2 (R00726, EC 4.1.1.32). Catalysed by phosphoenolpyruvate carboxykinase (GTP): amb0785.
* Adipyl-CoA <=> 5-Carboxy-2-pentenoyl-CoA. Adipyl-CoA + FAD <=> 5-Carboxy-2-pentenoyl-CoA + FADH2 (R06943, EC 1.3.99.-). Catalysed by acyl-CoA dehydrogenase: amb2599.
* L-Glutamate <=> L-Glutamine. 2 L-Glutamate + NADP+ <=> L-Glutamine + 2-Oxoglutarate + NADPH + H+ (R00114, EC 1.4.1.13). Catalysed by glutamate synthase (NADPH) large chain: amb0521, amb2331; glutamate synthase (NADPH) small chain: amb0522, amb2332.
* L-Glutamate <=> 2-Oxoglutarate. L-Glutamate + NAD+ + H2O <=> 2-Oxoglutarate + Ammonia + NADH + H+ (R00243, EC 1.4.1.2). Catalysed by glutamate dehydrogenase: amb0031.
* 2-Oxoglutarate <=> Succinyl-CoA. 2-Oxoglutarate + CoA + NAD+ <=> Succinyl-CoA + CO2 + NADH + H+ (R08549, EC 1.2.1.105). Catalysed by 2-oxoglutarate dehydrogenase E1 component: amb3961; dihydrolipoyl dehydrogenase: amb2321, amb3963; 2-oxoglutarate dehydrogenase E2 component (dihydrolipoamide succinyltransferase): amb3962.
* 4-Aminobutanoate <=> Succinate semialdehyde. 4-Aminobutanoate + Pyruvate <=> Succinate semialdehyde + L-Alanine (R10178, EC 2.6.1.96). Catalysed by 4-aminobutyrate---pyruvate transaminase: amb1684.
* L-Glutamate <=> L-Glutamyl-tRNA(Glu). tRNA(Glu) + L-Glutamate + ATP <=> L-Glutamyl-tRNA(Glu) + Diphosphate + AMP (R05578, EC 6.1.1.17). Catalysed by glutamyl-tRNA synthetase: amb1235, amb2803.
* L-Glutamyl-tRNA(Glu) <=> (S)-4-Amino-5-oxopentanoate. L-Glutamyl-tRNA(Glu) + NADPH + H+ <=> (S)-4-Amino-5-oxopentanoate + tRNA(Glu) + NADP+ (R04109, EC 1.2.1.70). Catalysed by glutamyl-tRNA reductase: amb1617.
* 5-Aminolevulinate <=> Porphobilinogen. 2 5-Aminolevulinate <=> Porphobilinogen + 2 H2O (R00036, EC 4.2.1.24). Catalysed by porphobilinogen synthase: amb2563.
* Porphobilinogen <=> Hydroxymethylbilane. 4 Porphobilinogen + H2O <=> Hydroxymethylbilane + 4 Ammonia (R00084, EC 2.5.1.61). Catalysed by hydroxymethylbilane synthase: amb4420.
* Hydroxymethylbilane <=> Uroporphyrinogen III. Hydroxymethylbilane <=> Uroporphyrinogen III + H2O (R03165, EC 4.2.1.75). Catalysed by uroporphyrinogen-III synthase: amb4421.
* Uroporphyrinogen III <=> Precorrin 2. 2 S-Adenosyl-L-methionine + Uroporphyrinogen III <=> 2 S-Adenosyl-L-homocysteine + Precorrin 2 (R03194, EC 2.1.1.107). Catalysed by uroporphyrin-III C-methyltransferase: amb0515, amb1400, amb3363.
* 3-Phospho-D-glycerate <=> 3-Phosphonooxypyruvate. 3-Phospho-D-glycerate + NAD+ <=> 3-Phosphonooxypyruvate + NADH + H+ (R01513, EC 1.1.1.95). Catalysed by D-3-phosphoglycerate dehydrogenase / 2-oxoglutarate reductase: amb3193.
* D-Fructose 6-phosphate <=> D-Fructose 1,6-bisphosphate. Diphosphate + D-Fructose 6-phosphate <=> Orthophosphate + D-Fructose 1,6-bisphosphate (R00764, EC 2.7.1.90). Catalysed by ATP-dependent phosphofructokinase / diphosphate-dependent phosphofructokinase: amb2301, amb4075.
* D-Ribose 5-phosphate <=> 5-Phospho-alpha-D-ribose 1-diphosphate. ATP + D-Ribose 5-phosphate <=> AMP + 5-Phospho-alpha-D-ribose 1-diphosphate (R01049, EC 2.7.6.1). Catalysed by ribose-phosphate pyrophosphokinase: amb0590.
* L-Serine <=> O-Acetyl-L-serine. L-Serine + Acetyl-CoA <=> O-Acetyl-L-serine + CoA (R00586, EC 2.3.1.30). Catalysed by serine O-acetyltransferase: amb1852, amb3031.
* Hydrogen sulfide + O-Acetyl-L-serine <=> Acetate + L-Cysteine. O-Acetyl-L-serine + Hydrogen sulfide <=> L-Cysteine + Acetate (R00897, EC 2.5.1.47). Catalysed by cysteine synthase: amb0199, amb1300.
* L-Serine <=> 5,10-Methylenetetrahydromethanopterin. L-Serine + 5,6,7,8-Tetrahydromethanopterin <=> 5,10-Methylenetetrahydromethanopterin + Glycine + H2O (R09099, EC 2.1.2.1). Catalysed by glycine hydroxymethyltransferase: amb2339.
* 2-Phospho-D-glycerate <=> 3-Phospho-D-glycerate (R01518, EC 5.4.2.11, 5.4.2.12). Catalysed by 2,3-bisphosphoglycerate-dependent phosphoglycerate mutase: amb1531; 2,3-bisphosphoglycerate-independent phosphoglycerate mutase: amb0305.
* alpha-D-Glucose 6-phosphate <=> beta-D-Fructose 6-phosphate (R02740, EC 5.3.1.9). Catalysed by glucose-6-phosphate isomerase: amb4414.
* 3-Fumarylpyruvate <=> Fumarate + Pyruvate. 3-Fumarylpyruvate + H2O <=> Fumarate + Pyruvate (R01085, EC 3.7.1.20). Catalysed by fumarylpyruvate hydrolase: amb2875.
* 4-Hydroxybenzoate <=> Phenol. 4-Hydroxybenzoate <=> Phenol + CO2 (R01238, EC 4.1.1.61). Catalysed by flavin prenyltransferase: amb2302.
* 3,4-Dihydroxybenzoate <=> 4-Carboxy-2-hydroxymuconate semialdehyde. 3,4-Dihydroxybenzoate + Oxygen <=> 4-Carboxy-2-hydroxymuconate semialdehyde (R01632, EC 1.13.11.8). Catalysed by protocatechuate 4,5-dioxygenase, alpha chain: amb0257; protocatechuate 4,5-dioxygenase, beta chain: amb0258.
* Formate <=> CO2. Formate + NAD+ <=> H+ + CO2 + NADH (R00519, EC 1.17.1.9). Catalysed by formate dehydrogenase major subunit: amb0170, amb2671; formate dehydrogenase iron-sulfur subunit: amb2672; formate dehydrogenase subunit gamma: amb2674; formate dehydrogenase beta subunit: amb0169.
* 4-Hydroxybenzoate <=> 3,4-Dihydroxybenzoate. 4-Hydroxybenzoate + Oxygen + NADPH + H+ <=> 3,4-Dihydroxybenzoate + NADP+ + H2O (R01298, EC 1.14.13.2). Catalysed by p-hydroxybenzoate 3-monooxygenase: amb0259.
* 4-Hydroxybenzoate <=> 4-Hydroxybenzoyl-CoA. ATP + 4-Hydroxybenzoate + CoA <=> AMP + Diphosphate + 4-Hydroxybenzoyl-CoA (R01300, EC 6.2.1.27). Catalysed by 4-hydroxybenzoate-CoA ligase: amb2869; 3-hydroxybenzoate/4-hydroxybenzoate---CoA ligase: amb1551.
* 4-Hydroxybenzoyl-CoA <=> Benzoyl-CoA. 4-Hydroxybenzoyl-CoA + Reduced ferredoxin <=> Benzoyl-CoA + Oxidized ferredoxin + H2O (R05316, EC 1.1.7.1). Catalysed by 4-hydroxybenzoyl-CoA reductase subunit gamma: amb2019; 4-hydroxybenzoyl-CoA reductase subunit alpha: amb2020; 4-hydroxybenzoyl-CoA reductase subunit beta: amb2021.
* Benzoyl-CoA <=> 2,3-Epoxy-2,3-dihydrobenzoyl-CoA. Benzoyl-CoA + NADPH + H+ + Oxygen <=> 2,3-Epoxy-2,3-dihydrobenzoyl-CoA + NADP+ + H2O (R09555, EC 1.14.13.208). Catalysed by benzoyl-CoA 2,3-epoxidase subunit A: amb0176; benzoyl-CoA 2,3-epoxidase subunit B: amb0175.
* 4-Hydroxybenzoate <=> 4-Hydroxybenzoyl-CoA. 4-Hydroxybenzoyl-CoA + H2O <=> 4-Hydroxybenzoate + CoA (R01301, EC 3.1.2.23). Catalysed by 4-hydroxybenzoyl-CoA thioesterase: amb0177.
* Benzoate <=> Benzoyl-CoA. ATP + Benzoate + CoA <=> AMP + Diphosphate + Benzoyl-CoA (R01422, EC 6.2.1.25). Catalysed by 4-hydroxybenzoate-CoA ligase: amb2869.
* Links Coenzyme M + 5-Methyl-H4SPT and 2-(Methylthio)ethanesulfonate + Tetrahydrosarcinapterin. 5-Methyl-H4SPT + Coenzyme M + 2 Sodium cation(side 1) <=> Tetrahydrosarcinapterin + 2-(Methylthio)ethanesulfonate + 2 Sodium cation(side 2) (R12291, EC 7.2.1.4). Catalysed by tetrahydromethanopterin S-methyltransferase subunit A: amb1203.
* 6-Hydroxynicotinate <=> 6-Oxo-1,4,5,6-tetrahydronicotinate. 6-Hydroxynicotinate + Reduced ferredoxin <=> 6-Oxo-1,4,5,6-tetrahydronicotinate + Oxidized ferredoxin (R03164, EC 1.3.7.1). Catalysed by 6-hydroxynicotinate reductase: amb1482.
* 6-Oxo-1,4,5,6-tetrahydronicotinate <=> 2-Formylglutarate. 6-Oxo-1,4,5,6-tetrahydronicotinate + 2 H2O <=> 2-Formylglutarate + Ammonia (R07984, EC 3.5.2.18). Catalysed by enamidase: amb1486.
* L-Aspartate 4-semialdehyde <=> (2S,4S)-4-Hydroxy-2,3,4,5-tetrahydrodipicolinate. L-Aspartate 4-semialdehyde + Pyruvate <=> (2S,4S)-4-Hydroxy-2,3,4,5-tetrahydrodipicolinate + H2O (R10147, EC 4.3.3.7). Catalysed by 4-hydroxy-tetrahydrodipicolinate synthase: amb2289, amb2543.
* 2-Hydroxy-5-carboxymethylmuconate semialdehyde <=> 5-Carboxymethyl-2-hydroxymuconate. 2-Hydroxy-5-carboxymethylmuconate semialdehyde + NADP+ + H2O <=> 5-Carboxymethyl-2-hydroxymuconate + NADPH + H+ (R04419, EC 1.1.1.312). Catalysed by 2-hydroxy-4-carboxymuconate semialdehyde hemiacetal dehydrogenase: amb0255.
* 2-Oxohept-3-enedioate <=> 2,4-Dihydroxyhept-2-enedioate. 2-Oxohept-3-enedioate + H2O <=> 2,4-Dihydroxyhept-2-enedioate (R04132, EC 4.2.1.-). Catalysed by 2-oxo-hept-3-ene-1,7-dioate hydratase: amb0802.
* 3-Hydroxypimeloyl-CoA <=> 3-Oxopimeloyl-CoA. 3-Hydroxypimeloyl-CoA + NAD+ <=> 3-Oxopimeloyl-CoA + NADH + H+ (R05305, EC 1.1.1.35). Catalysed by 3-hydroxyacyl-CoA dehydrogenase: amb2990.
* Ammonia <=> L-Glutamine. ATP + L-Glutamate + Ammonia <=> ADP + Orthophosphate + L-Glutamine (R00253, EC 6.3.1.2). Catalysed by glutamine synthetase: amb0696.
* Acrylic acid <=> Acrylamide. Acrylic acid + Ammonia <=> Acrylamide + H2O (R05551, EC 3.5.1.4). Catalysed by amidase: amb1668.
* 3'-Phosphoadenylyl sulfate <=> Adenylyl sulfate. 3'-Phosphoadenylyl sulfate + H2O <=> Adenylyl sulfate + Orthophosphate (R00508, EC 3.1.3.7). Catalysed by 3'(2'), 5'-bisphosphate nucleotidase: amb3708.
* Sulfite <=> Sulfate. Sulfite + Quinone + H2O <=> Sulfate + Hydroquinone (R11487, EC 1.8.5.6). Catalysed by sulfite dehydrogenase (quinone) subunit SoeA: amb3541; sulfite dehydrogenase (quinone) subunit SoeB: amb3542; sulfite dehydrogenase (quinone) subunit SoeC: amb3543.
* O-Succinyl-L-homoserine + Hydrogen sulfide <=> L-Homocysteine + Succinate (R01288, EC 2.5.1.-). Catalysed by O-succinylhomoserine sulfhydrylase: amb4225.
* Hydrogen sulfide <=> Polysulfide. n Hydrogen sulfide + n Quinone <=> Polysulfide + n Hydroquinone (R10152, EC 1.8.5.4). Catalysed by sulfide:quinone oxidoreductase: amb1817.
* Anthranilate <=> Anthraniloyl-CoA. ATP + Anthranilate + CoA <=> AMP + Diphosphate + Anthraniloyl-CoA (R00982, EC 6.2.1.32). Catalysed by 2-aminobenzoate-CoA ligase: amb2262.
* Nitrogen <=> Ammonia. 16 ATP + Nitrogen + 8 Reduced ferredoxin + 8 H+ + 16 H2O <=> 16 Orthophosphate + 16 ADP + 8 Oxidized ferredoxin + 2 Ammonia + Hydrogen (R05185, EC 1.18.6.1). Catalysed by nitrogenase molybdenum-iron protein alpha chain: amb1573; nitrogenase iron protein NifH: amb1574; nitrogenase molybdenum-iron protein beta chain: amb1572.
* Thiosulfate <=> Sulfite. Thiosulfate + Cyanide ion <=> Sulfite + Thiocyanate (R01931, EC 2.8.1.1). Catalysed by thiosulfate/3-mercaptopyruvate sulfurtransferase: amb1299.
* Thiosulfate <=> Tetrathionate. Tetrathionate + 2 e- <=> 2 Thiosulfate (R10150). Catalysed by tetrathionate reductase subunit A: amb3286; tetrathionate reductase subunit B: amb3289; tetrathionate reductase subunit C: amb3288.
* Parapyruvate <=> Pyruvate. Parapyruvate <=> 2 Pyruvate (R00008, EC 4.1.3.17). Catalysed by 4-hydroxy-4-methyl-2-oxoglutarate aldolase: amb0252.
* D-Glucose 1-phosphate <=> UDP-glucose. UTP + D-Glucose 1-phosphate <=> Diphosphate + UDP-glucose (R00289, EC 2.7.7.9). Catalysed by UTP--glucose-1-phosphate uridylyltransferase: amb0577, amb4451.
* UDP-glucose <=> UDP-glucuronate. UDP-glucose + H2O + 2 NAD+ <=> UDP-glucuronate + 2 NADH + 2 H+ (R00286, EC 1.1.1.22). Catalysed by UDPglucose 6-dehydrogenase: amb0576.
* Trithionate <=> HSO3-. Trithionate + HO- + NAD+ + 2 H2O <=> 3 HSO3- + NADH + H+ (R00295, EC 1.8.1.22). Catalysed by dissimilatory sulfite reductase alpha subunit: amb3367; dissimilatory sulfite reductase beta subunit: amb3368; dissimilatory sulfite reductase flavoprotein subunit: amb3375.
* 4-Carboxy-4-hydroxy-2-oxoadipate <=> Pyruvate + Oxaloacetate. 4-Carboxy-4-hydroxy-2-oxoadipate <=> Oxaloacetate + Pyruvate (R00350, EC 4.1.3.17). Catalysed by 4-hydroxy-4-methyl-2-oxoglutarate aldolase: amb0252.
* O-Phospho-L-serine <=> L-Serine. O-Phospho-L-serine + H2O <=> L-Serine + Orthophosphate (R00582, EC 3.1.3.3). Catalysed by phosphoserine phosphatase: amb3479.
* D-Fructose 1-phosphate <=> Glycerone phosphate. D-Fructose 1-phosphate <=> Glycerone phosphate + D-Glyceraldehyde (R02568, EC 4.1.2.13). Catalysed by fructose-bisphosphate aldolase, class II: amb1380.
* beta-D-Glucose <=> beta-D-Glucose 6-phosphate. ATP + beta-D-Glucose <=> ADP + beta-D-Glucose 6-phosphate (R01600, EC 2.7.1.2). Catalysed by glucokinase: amb2112.
* alpha-D-Glucose <=> alpha-D-Glucose 6-phosphate. ATP + alpha-D-Glucose <=> ADP + alpha-D-Glucose 6-phosphate (R01786, EC 2.7.1.2). Catalysed by glucokinase: amb2112.
* D-Glucose 1-phosphate <=> alpha-D-Glucose 6-phosphate (R00959, EC 5.4.2.2). Catalysed by phosphoglucomutase: amb0574.
* Butanoyl-CoA <=> Crotonoyl-CoA. Butanoyl-CoA + FAD <=> FADH2 + Crotonoyl-CoA (R01175, EC 1.3.8.1). Catalysed by butyryl-CoA dehydrogenase: amb3599.
* Pyridoxamine <=> Pyridoxal. Pyridoxamine + H2O + Oxygen <=> Pyridoxal + Ammonia + Hydrogen peroxide (R01710, EC 1.4.3.5). Catalysed by pyridoxamine 5'-phosphate oxidase: amb0886.
* Pyridoxine <=> Pyridoxal. Pyridoxine + Oxygen <=> Pyridoxal + Hydrogen peroxide (R01711, EC 1.4.3.5). Catalysed by pyridoxamine 5'-phosphate oxidase: amb0886.
* L-Homoserine <=> O-Phospho-L-homoserine. ATP + L-Homoserine <=> ADP + O-Phospho-L-homoserine (R01771, EC 2.7.1.39). Catalysed by homoserine kinase type II: amb0763.
* O-Phospho-L-homoserine <=> L-Threonine. O-Phospho-L-homoserine + H2O <=> L-Threonine + Orthophosphate (R01466, EC 4.2.3.1). Catalysed by threonine synthase: amb3388.
* L-Homoserine <=> L-Aspartate 4-semialdehyde. L-Homoserine + NAD+ <=> L-Aspartate 4-semialdehyde + NADH + H+ (R01773, EC 1.1.1.3). Catalysed by homoserine dehydrogenase: amb3728.
* L-Homoserine <=> L-Aspartate 4-semialdehyde. L-Homoserine + NADP+ <=> L-Aspartate 4-semialdehyde + NADPH + H+ (R01775, EC 1.1.1.3). Catalysed by homoserine dehydrogenase: amb3728.
* L-Homoserine <=> O-Succinyl-L-homoserine. Succinyl-CoA + L-Homoserine <=> CoA + O-Succinyl-L-homoserine (R01777, EC 2.3.1.46). Catalysed by homoserine O-acetyltransferase/O-succinyltransferase: amb3972.
* N-Succinyl-LL-2,6-diaminoheptanedioate <=> LL-2,6-Diaminoheptanedioate. N-Succinyl-LL-2,6-diaminoheptanedioate + H2O <=> Succinate + LL-2,6-Diaminoheptanedioate (R02734, EC 3.5.1.18). Catalysed by succinyl-diaminopimelate desuccinylase: amb3874.
* LL-2,6-Diaminoheptanedioate <=> meso-2,6-Diaminoheptanedioate (R02735, EC 5.1.1.7). Catalysed by diaminopimelate epimerase: amb0215.
* meso-2,6-Diaminoheptanedioate <=> L-Lysine. meso-2,6-Diaminoheptanedioate <=> L-Lysine + CO2 (R00451, EC 4.1.1.20). Catalysed by diaminopimelate decarboxylase: amb4491.
* 2-Carboxy-2,5-dihydro-5-oxofuran-2-acetate <=> 2-Oxo-2,3-dihydrofuran-5-acetate. 2-Carboxy-2,5-dihydro-5-oxofuran-2-acetate <=> 2-Oxo-2,3-dihydrofuran-5-acetate + CO2 (R03470, EC 4.1.1.44). Catalysed by 4-carboxymuconolactone decarboxylase: amb3965.
* D-Allose 6-phosphate <=> D-Allulose 6-phosphate (R09030, EC 5.3.1.6). Catalysed by ribose 5-phosphate isomerase B: amb2338.
* 3-Hydroxy-3-(4-methylpent-3-en-1-yl)glutaryl-CoA <=> 7-Methyl-3-oxo-6-octenoyl-CoA. 3-Hydroxy-3-(4-methylpent-3-en-1-yl)glutaryl-CoA <=> 7-Methyl-3-oxo-6-octenoyl-CoA + Acetate (R08090, EC 4.1.3.4). Catalysed by hydroxymethylglutaryl-CoA lyase: amb0673.
* (2E)-5-Methylhexa-2,4-dienoyl-CoA <=> 3-Hydroxy-5-methylhex-4-enoyl-CoA. (2E)-5-Methylhexa-2,4-dienoyl-CoA + H2O <=> 3-Hydroxy-5-methylhex-4-enoyl-CoA (R08093, EC 4.2.1.17). Catalysed by enoyl-CoA hydratase: amb0634, amb2597.
* O-Phospho-L-serine <=> 3-Phosphonooxypyruvate. O-Phospho-L-serine + 2-Oxoglutarate <=> 3-Phosphonooxypyruvate + L-Glutamate (R04173, EC 2.6.1.52). Catalysed by phosphoserine aminotransferase: amb3194.
* Protoanemonin <=> cis-Acetylacrylate. Protoanemonin + H2O <=> cis-Acetylacrylate (R05510, EC 3.1.1.45). Catalysed by carboxymethylenebutenolidase: amb4377.
* 2-Hydroxy-2-hydropyrone-4,6-dicarboxylate <=> 2-Pyrone-4,6-dicarboxylate. 2-Hydroxy-2-hydropyrone-4,6-dicarboxylate + NAD+ <=> 2-Pyrone-4,6-dicarboxylate + NADH + H+ (R04278, EC 1.1.1.312). Catalysed by 2-hydroxy-4-carboxymuconate semialdehyde hemiacetal dehydrogenase: amb0255.
* 2-Pyrone-4,6-dicarboxylate <=> (1E)-4-Oxobut-1-ene-1,2,4-tricarboxylate. 2-Pyrone-4,6-dicarboxylate + H2O <=> (1E)-4-Oxobut-1-ene-1,2,4-tricarboxylate (R04277, EC 3.1.1.57). Catalysed by 2-pyrone-4,6-dicarboxylate lactonase: amb0254.
* 2-Hydroxy-2-hydropyrone-4,6-dicarboxylate <=> 2-Pyrone-4,6-dicarboxylate. 2-Hydroxy-2-hydropyrone-4,6-dicarboxylate + NADP+ <=> 2-Pyrone-4,6-dicarboxylate + NADPH + H+ (R04279, EC 1.1.1.312). Catalysed by 2-hydroxy-4-carboxymuconate semialdehyde hemiacetal dehydrogenase: amb0255.
* 2,3,4,5-Tetrahydrodipicolinate <=> N-Succinyl-2-L-amino-6-oxoheptanedioate. Succinyl-CoA + 2,3,4,5-Tetrahydrodipicolinate + H2O <=> CoA + N-Succinyl-2-L-amino-6-oxoheptanedioate (R04365, EC 2.3.1.117). Catalysed by 2,3,4,5-tetrahydropyridine-2,6-dicarboxylate N-succinyltransferase: amb3873.
* N-Succinyl-LL-2,6-diaminoheptanedioate <=> N-Succinyl-2-L-amino-6-oxoheptanedioate. N-Succinyl-LL-2,6-diaminoheptanedioate + 2-Oxoglutarate <=> N-Succinyl-2-L-amino-6-oxoheptanedioate + L-Glutamate (R04475, EC 2.6.1.17). Catalysed by acetylornithine/N-succinyldiaminopimelate aminotransferase: amb0316, amb0812; N-succinyldiaminopimelate aminotransferase: amb0694.
* 4-Carboxy-4-hydroxy-2-oxoadipate <=> (1E,3E)-4-Hydroxybuta-1,3-diene-1,2,4-tricarboxylate. 4-Carboxy-4-hydroxy-2-oxoadipate <=> (1E)-4-Oxobut-1-ene-1,2,4-tricarboxylate + H2O (R04478, EC 4.2.1.83). Catalysed by 4-oxalmesaconate hydratase: amb0251.
* (1E,3E)-4-Hydroxybuta-1,3-diene-1,2,4-tricarboxylate <=> (1E)-4-Oxobut-1-ene-1,2,4-tricarboxylate. (1E)-4-Oxobut-1-ene-1,2,4-tricarboxylate <=> (1E,3E)-4-Hydroxybuta-1,3-diene-1,2,4-tricarboxylate (R07839, EC 5.3.2.8). Catalysed by 4-oxalomesaconate tautomerase: amb0250.
* cis-4-Carboxymethylenebut-2-en-4-olide <=> 2-Maleylacetate. cis-4-Carboxymethylenebut-2-en-4-olide + H2O <=> 2-Maleylacetate (R03893, EC 3.1.1.45). Catalysed by carboxymethylenebutenolidase: amb4377.
* Chloroacetaldehyde <=> Chloroacetic acid. Chloroacetaldehyde + NAD+ + H2O <=> Chloroacetic acid + NADH + H+ (R05286, EC 1.2.1.3). Catalysed by aldehyde dehydrogenase (NAD+): amb2593, amb3595.
* Chloroacetic acid <=> Glycolate. Chloroacetic acid + H2O <=> Glycolate + Hydrochloric acid (R05287, EC 3.8.1.2). Catalysed by 2-haloacid dehalogenase: amb2538.
* trans-3-Chloroallyl aldehyde <=> trans-3-Chloroacrylic acid. trans-3-Chloroallyl aldehyde + H2O <=> trans-3-Chloroacrylic acid + 2 H+ (R05237, EC 1.2.1.3). Catalysed by aldehyde dehydrogenase (NAD+): amb2593, amb3595.
* cis-3-Chloroallyl aldehyde <=> cis-3-Chloroacrylic acid. cis-3-Chloroallyl aldehyde + H2O <=> cis-3-Chloroacrylic acid + 2 H+ (R05238, EC 1.2.1.3). Catalysed by aldehyde dehydrogenase (NAD+): amb2593, amb3595.
* cis-2-Chloro-4-carboxymethylenebut-2-en-1,4-olide <=> 2-Chloromaleylacetate. cis-2-Chloro-4-carboxymethylenebut-2-en-1,4-olide + H2O <=> 2-Chloromaleylacetate (R05511, EC 3.1.1.45). Catalysed by carboxymethylenebutenolidase: amb4377.
* trans-4-Carboxymethylenebut-2-en-4-olide <=> 2-Maleylacetate. trans-4-Carboxymethylenebut-2-en-4-olide + H2O <=> 2-Maleylacetate (R06838, EC 3.1.1.45). Catalysed by carboxymethylenebutenolidase: amb4377.
* Ferulate <=> Feruloyl-CoA. Ferulate + CoA + ATP <=> Feruloyl-CoA + Products of ATP breakdown (R05744, EC 6.2.1.34). Catalysed by trans-feruloyl-CoA synthase: amb2025.
* 2,5-Dichloro-carboxymethylenebut-2-en-4-olide <=> 2,5-Dichloro-4-oxohex-2-enedioate. 2,5-Dichloro-carboxymethylenebut-2-en-4-olide + H2O <=> 2,5-Dichloro-4-oxohex-2-enedioate (R06835, EC 3.1.1.45). Catalysed by carboxymethylenebutenolidase: amb4377.
* 2-Phenylacetamide <=> Phenylacetic acid. 2-Phenylacetamide + H2O <=> Phenylacetic acid + Ammonia (R02540, EC 3.5.1.4). Catalysed by amidase: amb1668.
* Benzamide <=> Benzoate. Benzamide + H2O <=> Benzoate + Ammonia (R05590, EC 3.5.1.4). Catalysed by amidase: amb1668.
* Trinitrotoluene <=> 4-Hydroxylamino-2,6-dinitrotoluene. Trinitrotoluene + 2 NADPH + 2 H+ <=> 4-Hydroxylamino-2,6-dinitrotoluene + 2 NADP+ + H2O (R08014, EC 1.-.-.-). Catalysed by N-ethylmaleimide reductase: amb3173, amb3305.
* 2,4-Diamino-6-nitrotoluene <=> 2,4-Diamino-6-hydroxylaminotoluene (R08034, EC 1.12.99.6). Catalysed by anaerobic carbon-monoxide dehydrogenase iron sulfur subunit: amb2921; hydrogenase large subunit: amb1647; hydrogenase small subunit: amb1650; uptake hydrogenase small subunit: amb1115, amb1943; uptake hydrogenase large subunit: amb1114, amb1644, amb1942.
* 2,4-Diamino-6-hydroxylaminotoluene <=> 2,4,6-Triaminotoluene (R08035, EC 1.8.1.22). Catalysed by dissimilatory sulfite reductase alpha subunit: amb3367; dissimilatory sulfite reductase beta subunit: amb3368; dissimilatory sulfite reductase flavoprotein subunit: amb3375.
* Trinitrotoluene <=> 4-Hydroxylamino-2,6-dinitrotoluene. Trinitrotoluene + 2 NADH + 2 H+ <=> 4-Hydroxylamino-2,6-dinitrotoluene + 2 NAD+ + H2O (R08017, EC 1.-.-.-). Catalysed by N-ethylmaleimide reductase: amb3173, amb3305.
* Trinitrotoluene <=> 2-Hydroxylamino-4,6-dinitrotoluene. Trinitrotoluene + 2 NADH + 2 H+ <=> 2-Hydroxylamino-4,6-dinitrotoluene + 2 NAD+ + H2O (R08042, EC 1.-.-.-). Catalysed by N-ethylmaleimide reductase: amb3173, amb3305.
* 5-Fluoromuconolactone <=> 2-Maleylacetate. 5-Fluoromuconolactone + H2O <=> 2-Maleylacetate + Hydrofluoric acid (R08120, EC 3.1.1.45). Catalysed by carboxymethylenebutenolidase: amb4377.
* 4-Fluoromuconolactone <=> 2-Maleylacetate. 4-Fluoromuconolactone + H2O <=> 2-Maleylacetate + Hydrofluoric acid (R08121, EC 3.1.1.45). Catalysed by carboxymethylenebutenolidase: amb4377.
* 2,3,5-Trichlorodienelactone <=> 2,3,5-Trichloromaleylacetate. 2,3,5-Trichlorodienelactone + H2O <=> 2,3,5-Trichloromaleylacetate (R09136, EC 3.1.1.45). Catalysed by carboxymethylenebutenolidase: amb4377.
* 3-Chloro-2-methyldienelactone <=> 3-Chloro-2-methylmaleylacetate. 3-Chloro-2-methyldienelactone + H2O <=> 3-Chloro-2-methylmaleylacetate (R09220, EC 3.1.1.45). Catalysed by carboxymethylenebutenolidase: amb4377.
* 2-Chloro-5-methyl-cis-dienelactone <=> 2-Chloro-5-methylmaleylacetate. 2-Chloro-5-methyl-cis-dienelactone + H2O <=> 2-Chloro-5-methylmaleylacetate (R09222, EC 3.1.1.45). Catalysed by carboxymethylenebutenolidase: amb4377.
* 3-O-Methylgallate <=> 2-Pyrone-4,6-dicarboxylate. 3-O-Methylgallate + Oxygen <=> 2-Pyrone-4,6-dicarboxylate + Methanol (R04280, EC 1.13.11.8). Catalysed by protocatechuate 4,5-dioxygenase, alpha chain: amb0257; protocatechuate 4,5-dioxygenase, beta chain: amb0258.
* Gallate <=> (1E)-4-Oxobut-1-ene-1,2,4-tricarboxylate. Gallate + Oxygen <=> (1E)-4-Oxobut-1-ene-1,2,4-tricarboxylate (R09565, EC 1.13.11.8). Catalysed by protocatechuate 4,5-dioxygenase, alpha chain: amb0257; protocatechuate 4,5-dioxygenase, beta chain: amb0258.
* 3-O-Methylgallate <=> 4-Carboxy-2-hydroxy-6-methoxy-6-oxohexa-2,4-dienoate. 3-O-Methylgallate + Oxygen <=> 4-Carboxy-2-hydroxy-6-methoxy-6-oxohexa-2,4-dienoate (R09272, EC 1.13.11.8). Catalysed by protocatechuate 4,5-dioxygenase, alpha chain: amb0257; protocatechuate 4,5-dioxygenase, beta chain: amb0258.
* 3,4-Didehydroadipyl-CoA semialdehyde <=> 3,4-Didehydroadipyl-CoA. 3,4-Didehydroadipyl-CoA semialdehyde + NADP+ + H2O <=> 3,4-Didehydroadipyl-CoA + NADPH + H+ (R09554, EC 1.2.1.77). Catalysed by 3,4-dehydroadipyl-CoA semialdehyde dehydrogenase: amb0173.
* Oxamate <=> Ammonia + Oxalate. Oxamate + H2O <=> Oxalate + Ammonia (R11617, EC 3.5.1.126). Catalysed by oxamate amidohydrolase: amb4309.

## Other genes on the map
* amb0709: Predicted acyl-CoA transferase/carnitine dehydratase [K01796; EC 5.1.99.4]

Name of this pathway: Microbial metabolism in diverse environments - Paramagnetospirillum magneticum
KEGG pathway mag01120

## Modules complete in this genome
* Denitrification, nitrate => nitrogen (M00529)
* Homoprotocatechuate degradation, homoprotocatechuate => 2-oxohept-3-enedioate (M00533)
* Benzoyl-CoA degradation, benzoyl-CoA => 3-hydroxypimeloyl-CoA (M00541)
* Assimilatory nitrate reduction, nitrate => ammonia (M00531)
* Phosphate acetyltransferase-acetate kinase pathway, acetyl-CoA => acetate (M00579)
* Reductive pentose phosphate cycle (Calvin cycle) (M00165)
* CAM (Crassulacean acid metabolism), light (M00169)
* Nitrogen fixation, nitrogen => ammonia (M00175)
* Sulfide oxidation, sulfide => sulfur (M00985)
